Rectum.out.p_ctg.gfa.seq.fa.len.circular.fa.143 (ParkinsonLab/ChickenGIT_modeling): L-methionine biosynthesis I
Organism: an organism or community that the file does not name
17 reactions and 2 genes.

- L-Homoserine + Succinyl-CoA => CoA + O-Succinyl-L-homoserine in the cytosol. Succinyl-CoA:L-homoserine O-succinyltransferase (EC 2.3.1.46), encoded by Rectum_out_p_ctg_gfa_seq_fa_len_circular_955027_954149.
- H+ + Succinate + Cystathionine <=> L-Cysteine + O-Succinyl-L-homoserine in the cytosol. O-Succinyl-L-homoserine succinate-lyase (adding cysteine) (EC 2.5.1.48), encoded by Rectum_out_p_ctg_gfa_seq_fa_len_circular_1229596_1228466.
- H2O + L-Cysteine => H+ + Pyruvate + NH3 + H2S in the cytosol. L-Cysteine hydrogen-sulfide-lyase (deaminating; pyruvate-forming) (EC 4.4.1.1, 4.2.1.15), encoded by Rectum_out_p_ctg_gfa_seq_fa_len_circular_1229596_1228466.
- H2O + L-Cystine <=> Pyruvate + NH3 + Thiocysteine in the cytosol. L-Cystine L-Cysteine-lyase (deaminating) (EC 4.4.1.1, 4.2.1.15), encoded by Rectum_out_p_ctg_gfa_seq_fa_len_circular_1229596_1228466.
- H2S + O-Succinyl-L-homoserine <=> Succinate + Homocysteine in the cytosol. O4-succinyl-L-homoserine:hydrogen sulfide S-(3-amino-3-carboxypropyl)transferase (EC 2.5.1.48), encoded by Rectum_out_p_ctg_gfa_seq_fa_len_circular_1229596_1228466.
- Selenocysteine + O-Succinylhomoserine <=> H+ + Succinate + Selenocystathionine in the cytosol. O4-succinyl-L-homoserine:L-selenocysteine Se-(3-amino-3-carboxypropyl)transferase (EC 2.5.1.48), encoded by Rectum_out_p_ctg_gfa_seq_fa_len_circular_1229596_1228466.
- L-Cysteine + O-Succinyl-L-homoserine <=> H+ + Succinate + (2R)-2-azaniumyl-4-{[(2R)-2-azaniumyl-2-carboxylatoethyl]sulfanyl}butanoate in the cytosol. O-Succinyl-L-homoserine succinate-lyase (adding cysteine) (EC 2.5.1.48), encoded by Rectum_out_p_ctg_gfa_seq_fa_len_circular_1229596_1228466.
- H2O + (2R)-2-azaniumyl-4-{[(2R)-2-azaniumyl-2-carboxylatoethyl]sulfanyl}butanoate => Pyruvate + NH3 + Homocysteine in the cytosol. L-cystathionine L-homocysteine-lyase (deaminating; pyruvate-forming) (EC 4.4.1.13, 4.4.1.6, 4.4.1.8), encoded by Rectum_out_p_ctg_gfa_seq_fa_len_circular_1229596_1228466.
- H2O + Selenocystathionine => Pyruvate + NH3 + Selenohomocysteine in the cytosol. Selenocystathionine L-homocysteine-lyase (deaminating) (EC 4.4.1.13, 4.4.1.6, 4.4.1.8), encoded by Rectum_out_p_ctg_gfa_seq_fa_len_circular_1229596_1228466.
- Selenocysteine + O-Acetylhomoserine <=> H+ + Acetate + Selenocystathionine in the cytosol. O-Acetylhomoserine succinate-lyase (adding cysteine) (EC 2.5.1.48), encoded by Rectum_out_p_ctg_gfa_seq_fa_len_circular_1229596_1228466.
- L-Cysteine + O-Acetyl-L-homoserine <=> H+ + Acetate + Cystathionine in the cytosol. O-Acetyl-L-homoserine succinate-lyase (adding cysteine) (EC 2.5.1.48), encoded by Rectum_out_p_ctg_gfa_seq_fa_len_circular_1229596_1228466.
- H2O + Cystathionine => Pyruvate + NH3 + Homocysteine in the cytosol. Cystathionine L-homocysteine-lyase (deaminating) (EC 4.4.1.13, 4.4.1.6, 4.4.1.8), encoded by Rectum_out_p_ctg_gfa_seq_fa_len_circular_1229596_1228466.
- Selenocysteine + O-Phosphorylhomoserine <=> Phosphate + H+ + Selenocystathionine in the cytosol. O-phosphorylhomoserine:selenocysteine Se-(3-amino-3-carboxypropyl)transferase (EC 2.5.1.48), encoded by Rectum_out_p_ctg_gfa_seq_fa_len_circular_1229596_1228466.
- MTTL + O-Succinyl-L-homoserine => H+ + L-Methionine + Succinate in the cytosol. O-succinylhomoserine lyase (methanethiol) (EC 2.5.1.48), encoded by Rectum_out_p_ctg_gfa_seq_fa_len_circular_1229596_1228466.
- H2O + H+ + S-Alkyl-L-cysteine => Pyruvate + NH3 + Alkyl thiol in the cytosol. S-Alkyl-L-cysteine alkylthiol-lyase (deaminating) (EC 4.4.1.13, 4.4.1.6, 4.4.1.8), encoded by Rectum_out_p_ctg_gfa_seq_fa_len_circular_1229596_1228466.
- H2O + H+ + S-Aryl-L-cysteine => Pyruvate + NH3 + RSH in the cytosol. RS-CH2-CH(NH3+)COO- thiol-lyase (deaminating) (EC 4.4.1.13, 4.4.1.6, 4.4.1.8), encoded by Rectum_out_p_ctg_gfa_seq_fa_len_circular_1229596_1228466.
- Selenocysteine + O-Phospho-L-homoserine => Phosphate + Selenocystathionine in the cytosol. O-phosphorylhomoserine:selenocysteine Se-(3-amino-3-carboxypropyl)transferase (EC 2.5.1.48), encoded by Rectum_out_p_ctg_gfa_seq_fa_len_circular_1229596_1228466.

Genes: Rectum_out_p_ctg_gfa_seq_fa_len_circular_1229596_1228466, Rectum_out_p_ctg_gfa_seq_fa_len_circular_955027_954149